A KEGG organism pathway
Organism: Candidatus Tremblaya princeps PCVAL (Prokaryotes > Bacteria > Betaproteobacteria > Tremblayella)
The steps and any description are KEGG's general ones. This genome's genes are matched to them by orthology.
Only part of this genome's gene assignments is listed here.

Reaction sequence 1 (genes listed for only part of it):
1) Pyruvate => (S)-2-Acetolactate. (S)-2-Acetolactate + CO2 <=> 2 Pyruvate (R00226, EC 2.2.1.6). Catalysed by acetolactate synthase I/II/III large subunit: ilvI (TCP_026).
2) (S)-2-Acetolactate <=> 3-Hydroxy-3-methyl-2-oxobutanoic acid (R05071, EC 1.1.1.86). Catalysed by ketol-acid reductoisomerase: ilvC (TCP_027).
3) 3-Hydroxy-3-methyl-2-oxobutanoic acid => (R)-2,3-Dihydroxy-3-methylbutanoate. (R)-2,3-Dihydroxy-3-methylbutanoate + NADP+ <=> 3-Hydroxy-3-methyl-2-oxobutanoic acid + NADPH + H+ (R04440, EC 1.1.1.86). Catalysed by ketol-acid reductoisomerase: ilvC.
* Alternative to steps 2-3: (S)-2-Acetolactate => (R)-2,3-Dihydroxy-3-methylbutanoate. (R)-2,3-Dihydroxy-3-methylbutanoate + NADP+ <=> (S)-2-Acetolactate + NADPH + H+ (R04439, EC 1.1.1.86). Catalysed by ketol-acid reductoisomerase: ilvC.
4) (R)-2,3-Dihydroxy-3-methylbutanoate => 3-Methyl-2-oxobutanoic acid. (R)-2,3-Dihydroxy-3-methylbutanoate <=> 3-Methyl-2-oxobutanoic acid + H2O (R04441, EC 4.2.1.9). Catalysed by dihydroxy-acid dehydratase: ilvD (TCP_009).
5) 3-Methyl-2-oxobutanoic acid <=> L-Valine. Reaction R01214.
6) New starting compound: 2-Oxobutanoate => (S)-2-Aceto-2-hydroxybutanoate. Pyruvate + 2-Oxobutanoate <=> (S)-2-Aceto-2-hydroxybutanoate + CO2 (R08648, EC 2.2.1.6). Catalysed by acetolactate synthase I/II/III large subunit: ilvI.
7) (S)-2-Aceto-2-hydroxybutanoate <=> (R)-3-Hydroxy-3-methyl-2-oxopentanoate (R05069, EC 1.1.1.86). Catalysed by ketol-acid reductoisomerase: ilvC.
8) (R)-3-Hydroxy-3-methyl-2-oxopentanoate => (R)-2,3-Dihydroxy-3-methylpentanoate. (R)-2,3-Dihydroxy-3-methylpentanoate + NADP+ <=> (R)-3-Hydroxy-3-methyl-2-oxopentanoate + NADPH + H+ (R05068, EC 1.1.1.86). Catalysed by ketol-acid reductoisomerase: ilvC.
9) (R)-2,3-Dihydroxy-3-methylpentanoate => (S)-3-Methyl-2-oxopentanoic acid. (R)-2,3-Dihydroxy-3-methylpentanoate <=> (S)-3-Methyl-2-oxopentanoic acid + H2O (R05070, EC 4.2.1.9). Catalysed by dihydroxy-acid dehydratase: ilvD.
10) (S)-3-Methyl-2-oxopentanoic acid <=> L-Isoleucine. Reaction R02199.

Reaction sequence 2 (genes listed for only part of it):
1) 5-Phospho-alpha-D-ribose 1-diphosphate => 1-(5-Phospho-D-ribosyl)-ATP. 1-(5-Phospho-D-ribosyl)-ATP + Diphosphate <=> ATP + 5-Phospho-alpha-D-ribose 1-diphosphate (R01071, EC 2.4.2.17). Catalysed by ATP phosphoribosyltransferase: hisG (TCP_084).
2) 1-(5-Phospho-D-ribosyl)-ATP => Phosphoribosyl-AMP. 1-(5-Phospho-D-ribosyl)-ATP + H2O <=> Phosphoribosyl-AMP + Diphosphate (R04035, EC 3.6.1.31). Catalysed by phosphoribosyl-AMP cyclohydrolase / phosphoribosyl-ATP pyrophosphohydrolase: hisI (TCP_079).
3) Phosphoribosyl-AMP => 5-(5-Phospho-D-ribosylaminoformimino)-1-(5-phosphoribosyl)-imidazole-4-carboxamide. Phosphoribosyl-AMP + H2O <=> 5-(5-Phospho-D-ribosylaminoformimino)-1-(5-phosphoribosyl)-imidazole-4-carboxamide (R04037, EC 3.5.4.19). Catalysed by phosphoribosyl-AMP cyclohydrolase / phosphoribosyl-ATP pyrophosphohydrolase: hisI.
4) 5-(5-Phospho-D-ribosylaminoformimino)-1-(5-phosphoribosyl)-imidazole-4-carboxamide <=> N-(5'-Phospho-D-1'-ribulosylformimino)-5-amino-1-(5''-phospho-D-ribosyl)-4-imidazolecarboxamide (R04640, EC 5.3.1.16). Catalysed by phosphoribosylformimino-5-aminoimidazole carboxamide ribotide isomerase: hisA (TCP_081).
5) N-(5'-Phospho-D-1'-ribulosylformimino)-5-amino-1-(5''-phospho-D-ribosyl)-4-imidazolecarboxamide => D-erythro-1-(Imidazol-4-yl)glycerol 3-phosphate. N-(5'-Phospho-D-1'-ribulosylformimino)-5-amino-1-(5''-phospho-D-ribosyl)-4-imidazolecarboxamide + L-Glutamine <=> D-erythro-1-(Imidazol-4-yl)glycerol 3-phosphate + 1-(5'-Phosphoribosyl)-5-amino-4-imidazolecarboxamide + L-Glutamate (R04558, EC 4.3.2.10). Catalysed by imidazole glycerol-phosphate synthase subunit HisF: hisF (TCP_080); imidazole glycerol-phosphate synthase subunit HisH: hisH (TCP_082).
6) D-erythro-1-(Imidazol-4-yl)glycerol 3-phosphate => 3-(Imidazol-4-yl)-2-oxopropyl phosphate. D-erythro-1-(Imidazol-4-yl)glycerol 3-phosphate <=> 3-(Imidazol-4-yl)-2-oxopropyl phosphate + H2O (R03457, EC 4.2.1.19). Catalysed by imidazoleglycerol-phosphate dehydratase: hisB (TCP_083).
7) 3-(Imidazol-4-yl)-2-oxopropyl phosphate => L-Histidinol phosphate. Reaction R03243.
8) L-Histidinol phosphate => L-Histidinol. Reaction R03013.
9) L-Histidinol => L-Histidinal. Reaction R03012.
10) L-Histidinal => L-Histidine. Reaction R01163.

Reaction sequence 3 (genes listed for only part of it):
1) Phosphoenolpyruvate + D-Erythrose 4-phosphate => 2-Dehydro-3-deoxy-D-arabino-heptonate 7-phosphate. Phosphoenolpyruvate + D-Erythrose 4-phosphate + H2O <=> 2-Dehydro-3-deoxy-D-arabino-heptonate 7-phosphate + Orthophosphate (R01826, EC 2.5.1.54). Catalysed by 3-deoxy-7-phosphoheptulonate synthase: aroG (TCP_153).
2) 2-Dehydro-3-deoxy-D-arabino-heptonate 7-phosphate => 3-Dehydroquinate. 2-Dehydro-3-deoxy-D-arabino-heptonate 7-phosphate <=> 3-Dehydroquinate + Orthophosphate (R03083, EC 4.2.3.4). Catalysed by 3-dehydroquinate synthase: aroB (TCP_085).
3) 3-Dehydroquinate => 3-Dehydroshikimate. Reaction R03084.
4) 3-Dehydroshikimate => Shikimate. Reaction R02413.
5) Shikimate => Shikimate 3-phosphate. ATP + Shikimate <=> ADP + Shikimate 3-phosphate (R02412, EC 2.7.1.71). Catalysed by shikimate kinase: aroK (TCP_086).
6) Shikimate 3-phosphate => 5-O-(1-Carboxyvinyl)-3-phosphoshikimate. Phosphoenolpyruvate + Shikimate 3-phosphate <=> Orthophosphate + 5-O-(1-Carboxyvinyl)-3-phosphoshikimate (R03460, EC 2.5.1.19). Catalysed by 3-phosphoshikimate 1-carboxyvinyltransferase: aroA (TCP_014).
7) 5-O-(1-Carboxyvinyl)-3-phosphoshikimate => Chorismate. 5-O-(1-Carboxyvinyl)-3-phosphoshikimate <=> Chorismate + Orthophosphate (R01714, EC 4.2.3.5). Catalysed by chorismate synthase: aroC (TCP_052).

Reaction sequence 4 (genes listed for only part of it):
1) L-Aspartate => 4-Phospho-L-aspartate. ATP + L-Aspartate <=> ADP + 4-Phospho-L-aspartate (R00480, EC 2.7.2.4). Catalysed by aspartate kinase: lysC (TCP_057).
2) 4-Phospho-L-aspartate => L-Aspartate 4-semialdehyde. Reaction R02291.
3) L-Aspartate 4-semialdehyde => L-Homoserine. L-Homoserine + NAD+ <=> L-Aspartate 4-semialdehyde + NADH + H+ (R01773, EC 1.1.1.3). Catalysed by homoserine dehydrogenase: metL (TCP_042). Alternatively: L-Homoserine + NADP+ <=> L-Aspartate 4-semialdehyde + NADPH + H+ (R01775, EC 1.1.1.3). Catalysed by homoserine dehydrogenase: metL.
4) L-Homoserine => O-Succinyl-L-homoserine. Reaction R01777.
5) O-Succinyl-L-homoserine => L-Cystathionine. Reaction R03260.
6) From the product of step 3: L-Homoserine => O-Phospho-L-homoserine. ATP + L-Homoserine <=> ADP + O-Phospho-L-homoserine (R01771, EC 2.7.1.39). Catalysed by homoserine kinase type II: thrB (TCP_143).
7) O-Phospho-L-homoserine => L-Cystathionine. Reaction R13363.
8) L-Cystathionine => L-Homocysteine. Reaction R01286.
9) L-Homocysteine => L-Methionine. 5-Methyltetrahydropteroyltri-L-glutamate + L-Homocysteine <=> Tetrahydropteroyltri-L-glutamate + L-Methionine (R04405, EC 2.1.1.14). Catalysed by 5-methyltetrahydropteroyltriglutamate--homocysteine methyltransferase: metE (TCP_155).

Reaction sequence 5 (genes listed for only part of it):
1) Pyruvate => (R)-2-Methylmalate. Reaction R07399.
2) (R)-2-Methylmalate => 2-Methylmaleate. (R)-2-Methylmalate <=> 2-Methylmaleate + H2O (R03896, EC 4.2.1.35). Catalysed by 3-isopropylmalate/(R)-2-methylmalate dehydratase large subunit: leuC (TCP_137); 3-isopropylmalate/(R)-2-methylmalate dehydratase small subunit: leuD (TCP_138).
3) 2-Methylmaleate => D-erythro-3-Methylmalate. 2-Methylmaleate + H2O <=> D-erythro-3-Methylmalate (R03898, EC 4.2.1.35). Catalysed by 3-isopropylmalate/(R)-2-methylmalate dehydratase large subunit: leuC; 3-isopropylmalate/(R)-2-methylmalate dehydratase small subunit: leuD.
4) D-erythro-3-Methylmalate => 2-Oxobutanoate. 2-Oxobutanoate + CO2 + NADH + H+ <=> D-erythro-3-Methylmalate + NAD+ (R00994, EC 1.1.1.85). Catalysed by 3-isopropylmalate dehydrogenase: leuB (TCP_139).

Further reactions:
* L-Aspartate 4-semialdehyde => (2S,4S)-4-Hydroxy-2,3,4,5-tetrahydrodipicolinate. L-Aspartate 4-semialdehyde + Pyruvate <=> (2S,4S)-4-Hydroxy-2,3,4,5-tetrahydrodipicolinate + H2O (R10147, EC 4.3.3.7). Catalysed by 4-hydroxy-tetrahydrodipicolinate synthase: dapA (TCP_066).
* 2,3,4,5-Tetrahydrodipicolinate => N-Succinyl-2-L-amino-6-oxoheptanedioate. Succinyl-CoA + 2,3,4,5-Tetrahydrodipicolinate + H2O <=> CoA + N-Succinyl-2-L-amino-6-oxoheptanedioate (R04365, EC 2.3.1.117). Catalysed by 2,3,4,5-tetrahydropyridine-2,6-dicarboxylate N-succinyltransferase: dapD (TCP_055).
* L-Citrulline + L-Aspartate => N-(L-Arginino)succinate. ATP + L-Citrulline + L-Aspartate <=> AMP + Diphosphate + N-(L-Arginino)succinate (R01954, EC 6.3.4.5). Catalysed by argininosuccinate synthase: argG (TCP_146).
* Anthranilate => N-(5-Phospho-D-ribosyl)anthranilate. N-(5-Phospho-D-ribosyl)anthranilate + Diphosphate <=> Anthranilate + 5-Phospho-alpha-D-ribose 1-diphosphate (R01073, EC 2.4.2.18). Catalysed by anthranilate phosphoribosyltransferase: trpD (TCP_062).
* D-Erythrose 4-phosphate + D-Fructose 6-phosphate <=> Sedoheptulose 7-phosphate + D-Glyceraldehyde 3-phosphate. Sedoheptulose 7-phosphate + D-Glyceraldehyde 3-phosphate <=> D-Erythrose 4-phosphate + D-Fructose 6-phosphate (R08575, EC 2.2.1.2). Catalysed by transaldolase: talB (TCP_135).
* O-Phospho-L-homoserine => L-Threonine. O-Phospho-L-homoserine + H2O <=> L-Threonine + Orthophosphate (R01466, EC 4.2.3.1). Catalysed by threonine synthase: thrC (TCP_041).
* Chorismate <=> Prephenate (R01715, EC 5.4.99.5). Catalysed by chorismate mutase / prephenate dehydratase: pheA (TCP_013).
* Prephenate => Phenylpyruvate. Prephenate <=> Phenylpyruvate + H2O + CO2 (R01373, EC 4.2.1.51). Catalysed by chorismate mutase / prephenate dehydratase: pheA.
* L-Arogenate => L-Phenylalanine. L-Arogenate <=> L-Phenylalanine + H2O + CO2 (R00691, EC 4.2.1.51). Catalysed by chorismate mutase / prephenate dehydratase: pheA.
* D-Ribose 5-phosphate => 5-Phospho-alpha-D-ribose 1-diphosphate. ATP + D-Ribose 5-phosphate <=> AMP + 5-Phospho-alpha-D-ribose 1-diphosphate (R01049, EC 2.7.6.1). Catalysed by ribose-phosphate pyrophosphokinase: prs (TCP_130).
* 3-Methyl-2-oxobutanoic acid => alpha-Isopropylmalate. alpha-Isopropylmalate + CoA <=> Acetyl-CoA + 3-Methyl-2-oxobutanoic acid + H2O (R01213, EC 2.3.3.13). Catalysed by 2-isopropylmalate synthase: leuA (TCP_028).
* alpha-Isopropylmalate => (2R,3S)-3-Isopropylmalate. (2R,3S)-3-Isopropylmalate <=> alpha-Isopropylmalate (R10170, EC 4.2.1.33). Catalysed by 3-isopropylmalate/(R)-2-methylmalate dehydratase large subunit: leuC; 3-isopropylmalate/(R)-2-methylmalate dehydratase small subunit: leuD.
* (2R,3S)-3-Isopropylmalate => 4-Methyl-2-oxopentanoate. (2R,3S)-3-Isopropylmalate + NAD+ <=> 4-Methyl-2-oxopentanoate + CO2 + NADH + H+ (R10052, EC 1.1.1.85). Catalysed by 3-isopropylmalate dehydrogenase: leuB.

Name of this pathway: Biosynthesis of amino acids - Candidatus Tremblaya princeps PCVAL
KEGG pathway tpq01230
Class: Pathway map

Modules complete in this genome:
* PRPP biosynthesis, ribose-5P => PRPP (M00005)
* Leucine biosynthesis, 2-oxoisovalerate => 2-oxoisocaproate (M00432)
